# Cardiolipin Biosynthesis CL(i-12:0/i-13:0/i-15:0/22:0) (SMP0382350)

Organism: Homo sapiens
Category: Metabolite Pathway / Metabolic

## Summary
Cardiolipin (CL) is an important component of the inner mitochondrial membrane where it constitutes about 20% of the total lipid composition. It is essential for the optimal function of numerous enzymes that are involved in mitochondrial energy metabolism (Wikipedia). Cardiolipin biosynthesis occurs mainly in the mitochondria, but there also exists an alternative synthesis route for CDP-diacylglycerol that takes place in the endoplasmic reticulum. This second route may supplement this pathway. All membrane-localized enzymes are coloured dark green in the image. First, dihydroxyacetone phosphate (or glycerone phosphate) from glycolysis is used by the cytosolic enzyme glycerol-3-phosphate dehydrogenase [NAD(+)] to synthesize sn-glycerol 3-phosphate. Second, the mitochondrial outer membrane enzyme glycerol-3-phosphate acyltransferase esterifies an acyl-group to the sn-1 position of sn-glycerol 3-phosphate to form 1-acyl-sn-glycerol 3-phosphate (lysophosphatidic acid or LPA). Third, the enzyme 1-acyl-sn-glycerol-3-phosphate acyltransferase converts LPA into phosphatidic acid (PA or 1,2-diacyl-sn-glycerol 3-phosphate) by esterifying an acyl-group to the sn-2 position of the glycerol backbone. PA is then transferred to the inner mitochondrial membrane to continue cardiolipin synthesis. Fourth, magnesium-dependent phosphatidate cytidylyltransferase catalyzes the conversion of PA into CDP-diacylglycerol. Fifth, CDP-diacylglycerol--glycerol-3-phosphate 3-phosphatidyltransferase synthesizes phosphatidylglycerophosphate (PGP). Sixth, phosphatidylglycerophosphatase and protein-tyrosine phosphatase dephosphorylates PGP to form phosphatidylglycerol (PG). Last, cardiolipin synthase catalyzes the synthesis of cardiolipin by transferring a phosphatidyl group from a second CDP-diacylglycerol to PG. It requires a divalent metal cation cofactor.

## Reactions among these elements
1. Dihydroxyacetone phosphate + NADH => Glycerol 3-phosphate + NAD; enzyme: Glycerol-3-phosphate dehydrogenase [NAD(+)], cytoplasmic (GPD1)
2. Isododecanoyl-CoA + Glycerol 3-phosphate => Coenzyme A + LysoPA(i-12:0/0:0); enzyme: Glycerol-3-phosphate acyltransferase (GPAM)
3. LysoPA(i-12:0/0:0) + Isotridecanoyl-CoA => PA(i-12:0/i-13:0) + Coenzyme A; enzyme: 1-Acyl-sn-glycerol-3-phosphate acyltransferase epsilon (AGPAT5)
4. Cytidine triphosphate + PA(i-12:0/i-13:0) => Pyrophosphate + CDP-DG(i-12:0/i-13:0); enzyme: Phosphatidate cytidylyltransferase 2 (CDS2)
5. CDP-DG(i-12:0/i-13:0) + Glycerol 3-phosphate => PGP(i-12:0/i-13:0) + Cytidine monophosphate; enzyme: CDP-diacylglycerol--glycerol-3-phosphate 3-phosphatidyltransferase, mitochondrial (PGS1)

## Proteins
Glycerol-3-phosphate dehydrogenase [NAD(+)], cytoplasmic (GPD1, P21695); 1-Acyl-sn-glycerol-3-phosphate acyltransferase epsilon (AGPAT5, Q9NUQ2); Phosphatidate cytidylyltransferase 2 (CDS2, O95674); CDP-diacylglycerol--glycerol-3-phosphate 3-phosphatidyltransferase, mitochondrial (PGS1, Q32NB8); Phosphatidylglycerophosphatase and protein-tyrosine phosphatase 1 (PTPMT1, Q8WUK0); Cardiolipin synthase (CRLS1, Q9UJA2); Glycerol-3-phosphate acyltransferase

## Genes in the diagram
GPAM

## Metabolites
CDP-DG(i-12:0/i-13:0); Coenzyme A; Cytidine monophosphate; Cytidine triphosphate; Dihydroxyacetone phosphate; Glycerol 3-phosphate; Hydrogen Ion; Isododecanoyl-CoA; Isotridecanoyl-CoA; LysoPA(i-12:0/0:0); NAD; NADH; PA(i-12:0/i-13:0); PG(16:0/16:0); PGP(i-12:0/i-13:0); Phosphate; Pyrophosphate; Water

## References
PMID 16678169, PMID 21173190, PMID 22409430, PMID 16460752, PMID 24549054, PMID 7772607, PMID 14702039, PMID 17974005